L-leucine degradation I in Oribacterium sp. P6A1
Subsystem of Oribacterium_sp._P6A1_[OrispP6A1_FD]-draft (thh32/MiMiC2), a genome-scale metabolic model of Oribacterium sp. P6A1. It holds 4 reactions and 2 genes.

- NAD + CoA + 3-Methyl-2-oxobutanoate -> CO2 + NADH + Isobutyryl-CoA in the cytosol. 3-methyl-2-oxobutanoate:NAD+ oxidoreductase (CoA-mehtylpropanoylating) (EC 1.2.1.25), encoded by scaffold00021_30821_31897.
- NAD + CoA + 4MOP -> CO2 + NADH + Isovaleryl-CoA in the cytosol. 4-methyl-2-oxopentanoate:NAD+ oxidoreductase (CoA-mehtylpropanoylating) (EC 1.2.1.25), encoded by scaffold00021_30821_31897.
- NAD + CoA + 3MOP -> CO2 + NADH + 2-Methylbutyryl-CoA in the cytosol. (S)-3-methyl-2-oxopentanoate:NAD+ 2-oxidoreductase (CoA-methylbutanoylating) (EC 1.2.1.25), encoded by scaffold00021_30821_31897.
- ATP + H2CO3 + Dimethylacryloyl-CoA -> Phosphate + H+ + ADP + 3-Methylglutaconyl-CoA in the cytosol. 3-Methylcrotonoyl-CoA:carbon-dioxide ligase (ADP-forming) (EC 6.4.1.4), encoded by scaffold00002_68250_69590.